miCZ_H (jdtibochab/sensitivityAnalysis): TCA cycle;Carbon fixation;CO2 fixation
Organism: an organism or community that the file does not name
3 reactions and 3 genes.

1. malate dehydrogenase, chloroplast, EC 1.1.1.37
   H+ + NADH + Oxaloacetate -> L-Malate + NAD+  (chloroplast)
   Genes: maker_Scaffold_895-snap-gene-0.40
   Note: Syrett et al. measured the activity of malate dehydrogenase and other enzymes of the glyoxylate cycle in C. vulgaris. Individual isozymes were not identified by Syrett et al. Ocheretina et al. measured NADP-dependent malate dehydrogenase from C. reinhardtii and multiple other plants. The NADP-dependent gene is not expressed in a dark environment. Gene homology with C. variabilis, C. subellipsoidea, and C. reinhardtii was identified. BLASTp results with characterized genes of closely-related species indicated the presence of the protein in the mitochondrion, chloroplast, and glyoxysome, as well

2. malate dehydrogenase, mitochondrial, EC 1.1.1.37
   H+ + NADH + Oxaloacetate <-> L-Malate + NAD+  (mitochondria)
   Genes: maker_Scaffold_1124-augustus-gene-0.49
   Note: Syrett et al. measured the activity of malate dehydrogenase and other enzymes of the glyoxylate cycle in C. vulgaris. Individual isozymes were not identified by Syrett et al. Ocheretina et al. measured NADP-dependent malate dehydrogenase from C. reinhardtii and multiple other plants. The NADP-dependent gene is not expressed in a dark environment. Gene homology with C. variabilis, C. subellipsoidea, and C. reinhardtii was identified. BLASTp results with characterized genes of closely-related species indicated the presence of the protein in the mitochondrion, chloroplast, and glyoxysome, as well

3. malate dehydrogenase (NAD), EC 1.1.1.37
   H+ + NADH + Oxaloacetate <-> L-Malate + NAD+  (glyoxysome)
   Genes: maker_Scaffold_33-augustus-gene-0.119
   Note: Syrett et al. measured the activity of malate dehydrogenase and other enzymes of the glyoxylate cycle in C. vulgaris. Individual isozymes were not identified by Syrett et al. Ocheretina et al. measured NADP-dependent malate dehydrogenase from C. reinhardtii and multiple other plants. The NADP-dependent gene is not expressed in a dark environment. Gene homology with C. variabilis, C. subellipsoidea, and C. reinhardtii was identified. BLASTp results with characterized genes of closely-related species indicated the presence of the protein in the mitochondrion, chloroplast, and glyoxysome, as well